EMBL GEMs Pseudomonas stutzeri CGMCC 1 1803: Folate biosynthesis
Organism: Pseudomonas stutzeri CGMCC 1 1803
3 reactions and 2 genes.
The model file names no subsystems; reactions are grouped by the subsystem or pathway that their identifiers have in BiGG, VMH, KEGG or MetaCyc, so a group may be only a fragment of its pathway.

1. Dihydroneopterin aldolase (DHNPA_1)
   Dihydroneopterin → Glycolaldehyde + 2 Amino 4 hydroxy 6 hydroxymethyl 7 8 dihydropteridine  (cytosol)

2. Dihydropteroate synthase (DHPS)
   4-Aminobenzoate + 2 Amino 4 hydroxy 6 hydroxymethyl 7 8 dihydropteridine → Dihydropteroate + H2O  (cytosol)
   Genes: WP_011914378.1

3. PABB, EC 2.6.1.85
   Chorismate + Ammonium → 4-amino-4-deoxychorismate + H2O  (cytosol)
   Genes: WP_013982731.1